A KEGG organism pathway
Organism: Trichoderma reesei QM6a (Eukaryotes > Fungi > Ascomycetes > Sordariomycetes)
Genes are placed on KEGG's reference pathway by orthology. The organism may not use every step.

## Interactions and regulation (reference wiring, genes placed by orthology)
TRIREDRAFT_104364 [PAK1] activates cdc42 and rac1.
TRIREDRAFT_23263 [ARF6] activates rac1.
TRIREDRAFT_2241 [WASL] indirectly activates TRIREDRAFT_2439 [ARPC5] group (TRIREDRAFT_2439 [ARPC5], TRIREDRAFT_59280 [ARPC4], TRIREDRAFT_63102 [ARPC3], TRIREDRAFT_2660 [ARPC1A_B], TRIREDRAFT_123408 [ACTR3], TRIREDRAFT_111468 [ACTR2], TRIREDRAFT_105202 [ARPC2]).
pkc1 indirectly activates tmk3 and tmk1.

## Genes
TRIREDRAFT_120789: tubulin alpha chain 2 [K07374]
TRIREDRAFT_120830: tubulin alpha chain 1 [K07374]
TRIREDRAFT_122886: tubulin beta chain 2 [K07375]
TRIREDRAFT_21742: tubulin beta chain 1 [K07375]
TRIREDRAFT_122552: dynein light chain [K10418]
rho1 (TRIREDRAFT_119871): hypothetical protein [K04513]
TRIREDRAFT_104364: mitogen-activated protein kinase [K04409; EC 2.7.11.1]
cdc42 (TRIREDRAFT_50335): cell division control protein [K04393]
rac1 (TRIREDRAFT_47055): ras small GTPase RAC1 [K04392]
gsk3 (TRIREDRAFT_74400): glycogen synthase kinase 3 [K03083; EC 2.7.11.26]
TRIREDRAFT_2241: hypothetical protein [K23612]
TRIREDRAFT_23263: ADP-ribosylation factor [K07941]
TRIREDRAFT_111468: actin-like protein [K17260]
TRIREDRAFT_123408: hypothetical protein [K18584]
TRIREDRAFT_2660: hypothetical protein [K05757]
TRIREDRAFT_105202: hypothetical protein [K05758]
TRIREDRAFT_63102: hypothetical protein [K05756]
TRIREDRAFT_59280: ARP2/3 complex 20 kDa subunit [K05755]
TRIREDRAFT_2439: ARP2/3 complex protein [K05754]
pkc1 (TRIREDRAFT_2526): protein kinase [K02677; EC 2.7.11.13]
tmk3 (TRIREDRAFT_45018): mitogen activated protein kinase [K04441; EC 2.7.11.24]
tmk1 (TRIREDRAFT_121539): mitogen activated protein kinase [K04371; EC 2.7.11.24]
TRIREDRAFT_67534: hypothetical protein [K06276; EC 2.7.11.1]
rsr1 (TRIREDRAFT_76880): RAS-GTPase RSR1, rap subfamily [K07836]

Name of this pathway: IgSF CAM signaling - Trichoderma reesei QM6a
KEGG pathway tre04517
